AGORA2 Escherichia coli DEC8E: Transport, periplasmatic (part 2 of 6)
Organism: Escherichia coli DEC8E
1155 reactions.

- L-alanyl-L-glutamine [extracellular space] ⇌ L-alanyl-L-glutamine [periplasm]. L-alanyl-L-glutamine diffusion extracellular to periplasm, no gene assigned.
- L-alanyl-L-glutamine [periplasm] + ATP [cytosol] + H2O [cytosol] → ADP [cytosol] + L-alanyl-L-glutamine [cytosol] + H+ [cytosol] + phosphate [cytosol]. L-alanyl-L-glutamine transport via ABC system, periplasmatic, no gene assigned.
- L-alanyl-L-glutamate [extracellular space] ⇌ L-alanyl-L-glutamate [periplasm]. L-alanyl-L-glutamate diffusion extracellular to periplasm, no gene assigned.
- L-alanyl-L-glutamate [periplasm] + ATP [cytosol] + H2O [cytosol] → ADP [cytosol] + L-alanyl-L-glutamate [cytosol] + H+ [cytosol] + phosphate [cytosol]. L-alanyl-L-glutamate transport via ABC system, periplasmatic, no gene assigned.
- L-alanylglycine [extracellular space] ⇌ L-alanylglycine [periplasm]. L-alanylglycine diffusion extracellular to periplasm, no gene assigned.
- L-alanylglycine [periplasm] + ATP [cytosol] + H2O [cytosol] → ADP [cytosol] + L-alanylglycine [cytosol] + H+ [cytosol] + phosphate [cytosol]. L-alanylglycine transport via ABC system, periplasmatic, no gene assigned.
- L-alanyl-L-histidine [extracellular space] ⇌ L-alanyl-L-histidine [periplasm]. L-alanyl-L-histidine diffusion extracellular to periplasm, no gene assigned.
- L-alanyl-L-histidine [periplasm] + ATP [cytosol] + H2O [cytosol] → ADP [cytosol] + L-alanyl-L-histidine [cytosol] + H+ [cytosol] + phosphate [cytosol]. L-alanyl-L-histidine transport via ABC system, periplasmatic, no gene assigned.
- L-alanyl-L-leucine [extracellular space] ⇌ L-alanyl-L-leucine [periplasm]. L-alanyl-L-leucine diffusion extracellular to periplasm, no gene assigned.
- L-alanyl-L-leucine [periplasm] + ATP [cytosol] + H2O [cytosol] → ADP [cytosol] + L-alanyl-L-leucine [cytosol] + H+ [cytosol] + phosphate [cytosol]. L-alanyl-L-leucine transport via ABC system, periplasmatic, no gene assigned.
- L-alanyl-L-threonine [extracellular space] ⇌ L-alanyl-L-threonine [periplasm]. L-alanyl-L-threonine diffusion extracellular to periplasm, no gene assigned.
- L-alanyl-L-threonine [periplasm] + ATP [cytosol] + H2O [cytosol] → ADP [cytosol] + L-alanyl-L-threonine [cytosol] + H+ [cytosol] + phosphate [cytosol]. L-alanyl-L-threonine transport via ABC system, periplasmatic, no gene assigned.
- D-alanine [extracellular space] ⇌ D-alanine [periplasm]. D-alanine diffusion extracellular to periplasm, no gene assigned.
- D-alanine [periplasm] + H+ [periplasm] ⇌ D-alanine [cytosol] + H+ [cytosol]. D-Alanine Transport via Proton Symport, periplasmatic, no gene assigned.
- L-alanine [extracellular space] ⇌ L-alanine [periplasm]. L-alanine diffusion extracellular to periplasm, no gene assigned.
- L-alanine [periplasm] ⇌ L-alanine [cytosol]. Transport of Alanine via Pat4, periplasmatic, no gene assigned.
- L-alanine [periplasm] + H+ [periplasm] → L-alanine [cytosol] + H+ [cytosol]. L-alanine transport in via proton symport, periplasmatic, no gene assigned.
- Allantoin [extracellular space] ⇌ Allantoin [periplasm]. Allantoin diffusion extracellular to periplasm, no gene assigned.
- Allantoin [periplasm] + H+ [periplasm] ⇌ Allantoin [cytosol] + H+ [cytosol]. Allatoin transport in via proton symport, periplasmatic, no gene assigned.
- 4-Hydroxyalprazolam Glucuronide [extracellular space] ⇌ 4-Hydroxyalprazolam Glucuronide [periplasm]. 4-Hydroxyalprazolam Glucuronide diffusion extracellular to periplasm, no gene assigned.
- 4-Hydroxyalprazolam Glucuronide [periplasm] + H+ [periplasm] → 4-Hydroxyalprazolam Glucuronide [cytosol] + H+ [cytosol]. Glucuronate transport in via proton symport 4-Hydroxyalprazolam Glucuronide, periplasmatic, no gene assigned.
- 4-Hydroxyalprazolam [cytosol] → 4-Hydroxyalprazolam [periplasm]. beta-glucuronidase reaction product export 4-Hydroxyalprazolam, periplasmatic, no gene assigned.
- 4-Hydroxyalprazolam [extracellular space] ⇌ 4-Hydroxyalprazolam [periplasm]. 4-Hydroxyalprazolam diffusion extracellular to periplasm, no gene assigned.
- Alpha-Hydroxyalprazolam Glucuronide [extracellular space] ⇌ Alpha-Hydroxyalprazolam Glucuronide [periplasm]. Alpha-Hydroxyalprazolam Glucuronide diffusion extracellular to periplasm, no gene assigned.
- Alpha-Hydroxyalprazolam Glucuronide [periplasm] + H+ [periplasm] → Alpha-Hydroxyalprazolam Glucuronide [cytosol] + H+ [cytosol]. Glucuronate transport in via proton symport Alpha-Hydroxyalprazolam Glucuronide, periplasmatic, no gene assigned.
- Alpha-Hydroxyalprazolam [cytosol] → Alpha-Hydroxyalprazolam [periplasm]. beta-glucuronidase reaction product export Alpha-Hydroxyalprazolam, periplasmatic, no gene assigned.
- Alpha-Hydroxyalprazolam [extracellular space] ⇌ Alpha-Hydroxyalprazolam [periplasm]. Alpha-Hydroxyalprazolam diffusion extracellular to periplasm, no gene assigned.
- Desmethylalfentanil Glucuronide (AM14 Glucuronide) [extracellular space] ⇌ Desmethylalfentanil Glucuronide (AM14 Glucuronide) [periplasm]. Desmethylalfentanil Glucuronide (AM14 Glucuronide) diffusion extracellular to periplasm, no gene assigned.
- Desmethylalfentanil Glucuronide (AM14 Glucuronide) [periplasm] + H+ [periplasm] → Desmethylalfentanil Glucuronide (AM14 Glucuronide) [cytosol] + H+ [cytosol]. Glucuronate transport in via proton symport Desmethylalfentanil Glucuronide (AM14 Glucuronide), periplasmatic, no gene assigned.
- Desmethylalfentanil (AM14) [cytosol] → Desmethylalfentanil (AM14) [periplasm]. beta-glucuronidase reaction product export Desmethylalfentanil (AM14), periplasmatic, no gene assigned.
- Desmethylalfentanil (AM14) [extracellular space] ⇌ Desmethylalfentanil (AM14) [periplasm]. Desmethylalfentanil (AM14) diffusion extracellular to periplasm, no gene assigned.
- AM1c (cyclosporine) [cytosol] → AM1c (cyclosporine) [periplasm]. beta-glucuronidase reaction product export AM1c (cyclosporine), periplasmatic, no gene assigned.
- AM1c (cyclosporine) [extracellular space] ⇌ AM1c (cyclosporine) [periplasm]. AM1c (cyclosporine) diffusion extracellular to periplasm, no gene assigned.
- AM1c-glucuronide (cyclosporine) [extracellular space] ⇌ AM1c-glucuronide (cyclosporine) [periplasm]. AM1c-glucuronide (cyclosporine) diffusion extracellular to periplasm, no gene assigned.
- AM1c-glucuronide (cyclosporine) [periplasm] + H+ [periplasm] → AM1c-glucuronide (cyclosporine) [cytosol] + H+ [cytosol]. Glucuronate transport in via proton symport AM1c-glucuronide (cyclosporine), periplasmatic, no gene assigned.
- N-(4-Hydroxyphenyl)Propanamide Glucuronide (AM5 Glucuronide) [extracellular space] ⇌ N-(4-Hydroxyphenyl)Propanamide Glucuronide (AM5 Glucuronide) [periplasm]. N-(4-Hydroxyphenyl)Propanamide Glucuronide (AM5 Glucuronide) diffusion extracellular to periplasm, no gene assigned.
- N-(4-Hydroxyphenyl)Propanamide Glucuronide (AM5 Glucuronide) [periplasm] + H+ [periplasm] → N-(4-Hydroxyphenyl)Propanamide Glucuronide (AM5 Glucuronide) [cytosol] + H+ [cytosol]. Glucuronate transport in via proton symport N-(4-Hydroxyphenyl)Propanamide Glucuronide (AM5 Glucuronide), periplasmatic, no gene assigned.
- N-(4-Hydroxyphenyl)Propanamide (AM5) [cytosol] → N-(4-Hydroxyphenyl)Propanamide (AM5) [periplasm]. beta-glucuronidase reaction product export N-(4-Hydroxyphenyl)Propanamide (AM5), periplasmatic, no gene assigned.
- N-(4-Hydroxyphenyl)Propanamide (AM5) [extracellular space] ⇌ N-(4-Hydroxyphenyl)Propanamide (AM5) [periplasm]. N-(4-Hydroxyphenyl)Propanamide (AM5) diffusion extracellular to periplasm, no gene assigned.
- Desmethylnoralfentanil Glucuronide (AM6 Glucuronide) [extracellular space] ⇌ Desmethylnoralfentanil Glucuronide (AM6 Glucuronide) [periplasm]. Desmethylnoralfentanil Glucuronide (AM6 Glucuronide) diffusion extracellular to periplasm, no gene assigned.
- Desmethylnoralfentanil Glucuronide (AM6 Glucuronide) [periplasm] + H+ [periplasm] → Desmethylnoralfentanil Glucuronide (AM6 Glucuronide) [cytosol] + H+ [cytosol]. Glucuronate transport in via proton symport Desmethylnoralfentanil Glucuronide (AM6 Glucuronide), periplasmatic, no gene assigned.
- Desmethylnoralfentanil (AM6) [cytosol] → Desmethylnoralfentanil (AM6) [periplasm]. beta-glucuronidase reaction product export Desmethylnoralfentanil (AM6), periplasmatic, no gene assigned.
- Desmethylnoralfentanil (AM6) [extracellular space] ⇌ Desmethylnoralfentanil (AM6) [periplasm]. Desmethylnoralfentanil (AM6) diffusion extracellular to periplasm, no gene assigned.
- Carboxylamiodarone Glucuronide (M19) [extracellular space] ⇌ Carboxylamiodarone Glucuronide (M19) [periplasm]. Carboxylamiodarone Glucuronide (M19) diffusion extracellular to periplasm, no gene assigned.
- Carboxylamiodarone Glucuronide (M19) [periplasm] + H+ [periplasm] → Carboxylamiodarone Glucuronide (M19) [cytosol] + H+ [cytosol]. Glucuronate transport in via proton symport Carboxylamiodarone Glucuronide (M19), periplasmatic, no gene assigned.
- Carboxylamiodarone (M12) [cytosol] → Carboxylamiodarone (M12) [periplasm]. beta-glucuronidase reaction product export Carboxylamiodarone (M12), periplasmatic, no gene assigned.
- Carboxylamiodarone (M12) [extracellular space] ⇌ Carboxylamiodarone (M12) [periplasm]. Carboxylamiodarone (M12) diffusion extracellular to periplasm, no gene assigned.
- Amiodarone Glucuronide (M16) [extracellular space] ⇌ Amiodarone Glucuronide (M16) [periplasm]. Amiodarone Glucuronide (M16) diffusion extracellular to periplasm, no gene assigned.
- Amiodarone Glucuronide (M16) [periplasm] + H+ [periplasm] → Amiodarone Glucuronide (M16) [cytosol] + H+ [cytosol]. Glucuronate transport in via proton symport Amiodarone Glucuronide (M16), periplasmatic, no gene assigned.
- Amiodarone [cytosol] → Amiodarone [periplasm]. beta-glucuronidase reaction product export Amiodarone, periplasmatic, no gene assigned.
- Amiodarone [extracellular space] ⇌ Amiodarone [periplasm]. Amiodarone diffusion extracellular to periplasm, no gene assigned.
- Amantadine M6 Glucuronide [extracellular space] ⇌ Amantadine M6 Glucuronide [periplasm]. Amantadine M6 Glucuronide diffusion extracellular to periplasm, no gene assigned.
- Amantadine M6 Glucuronide [periplasm] + H+ [periplasm] → Amantadine M6 Glucuronide [cytosol] + H+ [cytosol]. Glucuronate transport in via proton symport Amantadine M6 Glucuronide, periplasmatic, no gene assigned.
- Oxidation Product Of M3 M6 [cytosol] → Oxidation Product Of M3 M6 [periplasm]. beta-glucuronidase reaction product export Oxidation Product Of M3 M6, periplasmatic, no gene assigned.
- Oxidation Product Of M3 M6 [extracellular space] ⇌ Oxidation Product Of M3 M6 [periplasm]. Oxidation Product Of M3 M6 diffusion extracellular to periplasm, no gene assigned.
- 4-Aminobenzoylglycine Glucuronide [extracellular space] ⇌ 4-Aminobenzoylglycine Glucuronide [periplasm]. 4-Aminobenzoylglycine Glucuronide diffusion extracellular to periplasm, no gene assigned.
- 4-Aminobenzoylglycine Glucuronide [periplasm] + H+ [periplasm] → 4-Aminobenzoylglycine Glucuronide [cytosol] + H+ [cytosol]. Glucuronate transport in via proton symport 4-Aminobenzoylglycine Glucuronide, periplasmatic, no gene assigned.
- 4-Aminobenzoylglycine [cytosol] → 4-Aminobenzoylglycine [periplasm]. beta-glucuronidase reaction product export 4-Aminobenzoylglycine, periplasmatic, no gene assigned.
- 4-Aminobenzoylglycine [extracellular space] ⇌ 4-Aminobenzoylglycine [periplasm]. 4-Aminobenzoylglycine diffusion extracellular to periplasm, no gene assigned.
- 7-Amino Nitrozepam [extracellular space] ⇌ 7-Amino Nitrozepam [periplasm]. 7-Amino Nitrozepam diffusion extracellular to periplasm, no gene assigned.
- L-arabinose [extracellular space] ⇌ L-arabinose [periplasm]. L-arabinose diffusion extracellular to periplasm, no gene assigned.
- L-arabinose [periplasm] + ATP [cytosol] + H2O [cytosol] → ADP [cytosol] + L-arabinose [cytosol] + H+ [cytosol] + phosphate [cytosol]. L-arabinose transport via ABC system, periplasmatic (EC 3.6.3.17), no gene assigned.
- L-arabinose [periplasm] + H+ [periplasm] ⇌ L-arabinose [cytosol] + H+ [cytosol]. L-arabinose transport via proton symport, periplasmatic, no gene assigned.
- Arbutin [extracellular space] ⇌ Arbutin [periplasm]. Arbutin diffusion extracellular to periplasm, no gene assigned.
- Arbutin [periplasm] + Phosphoenolpyruvate [cytosol] → Arbutin 6-phosphate [cytosol] + Pyruvate [cytosol]. arbutin transport via PEP:Pyr PTS, periplasmatic, no gene assigned.
- L-arginine [extracellular space] ⇌ L-arginine [periplasm]. L-arginine diffusion extracellular to periplasm, no gene assigned.
- L-arginine [periplasm] + Ornithine [cytosol] ⇌ L-arginine [cytosol] + Ornithine [periplasm]. Y+Lat2 Utilized Transport, periplasmatic, no gene assigned.
- ATP [cytosol] + H2O [cytosol] + Ornithine [periplasm] → ADP [cytosol] + H+ [cytosol] + Ornithine [cytosol] + phosphate [cytosol]. ornithine transport via ABC system, periplasmatic (EC 3.6.3.21), no gene assigned.
- Ornithine [cytosol] + Putrescine [periplasm] ⇌ Ornithine [periplasm] + Putrescine [cytosol]. putrescine/ornithine antiporter, periplasmatic, no gene assigned.
- Ornithine [extracellular space] ⇌ Ornithine [periplasm]. Ornithine diffusion extracellular to periplasm, no gene assigned.
- Putrescine [cytosol] → Putrescine [periplasm]. putrescine excretion (cytosol to extracellular), periplasmatic, no gene assigned.
- ATP [cytosol] + H2O [cytosol] + Putrescine [periplasm] → ADP [cytosol] + H+ [cytosol] + phosphate [cytosol] + Putrescine [cytosol]. Putrescine-ABC transport, periplasmatic (EC 3.6.3.31), no gene assigned.
- H+ [periplasm] + Putrescine [periplasm] → H+ [cytosol] + Putrescine [cytosol]. putrescine transport in via proton symport, periplasmatic, no gene assigned.
- Putrescine [extracellular space] ⇌ Putrescine [periplasm]. Putrescine diffusion extracellular to periplasm, no gene assigned.
- L-asparagine [extracellular space] ⇌ L-asparagine [periplasm]. L-asparagine diffusion extracellular to periplasm, no gene assigned.
- L-asparagine [periplasm] + H+ [periplasm] ⇌ L-asparagine [cytosol] + H+ [cytosol]. L-asparagine reversible transport via proton symport, periplasmatic, no gene assigned.
- arsenite [extracellular space] ⇌ arsenite [periplasm]. arsenite diffusion extracellular to periplasm, no gene assigned.
- arsenite [periplasm] ⇌ arsenite [cytosol]. arsenite transport via diffusion, periplasmatic, no gene assigned.
- arsenate [extracellular space] ⇌ arsenate [periplasm]. arsenate diffusion extracellular to periplasm, no gene assigned.
- arsenate [periplasm] ⇌ arsenate [cytosol]. Arsenate transport via permease, periplasmatic, no gene assigned.
- L-aspartate [extracellular space] ⇌ L-aspartate [periplasm]. L-aspartate diffusion extracellular to periplasm, no gene assigned.
- L-aspartate [periplasm] + ATP [cytosol] + H2O [cytosol] → ADP [cytosol] + L-aspartate [cytosol] + H+ [cytosol] + phosphate [cytosol]. L-aspartate transport via ABC system, periplasmatic (EC 3.6.3.21), no gene assigned.
- L-aspartate [periplasm] + 2 H+ [periplasm] → L-aspartate [cytosol] + 2 H+ [cytosol]. Aspartate transport via proton symport (2 H) irreversible, periplasmatic, no gene assigned.
- L-aspartate [periplasm] + 3 H+ [periplasm] → L-aspartate [cytosol] + 3 H+ [cytosol]. L-asparate transport via proton symport (3 H), periplasmatic, no gene assigned.
- atorvastatin-acid [cytosol] → atorvastatin-acid [periplasm]. beta-glucuronidase reaction product export atorvastatin-acid, periplasmatic, no gene assigned.
- atorvastatin-acid [extracellular space] ⇌ atorvastatin-acid [periplasm]. atorvastatin-acid diffusion extracellular to periplasm, no gene assigned.
- atorvastatin-acyl-glucuronide / G2 [extracellular space] ⇌ atorvastatin-acyl-glucuronide / G2 [periplasm]. atorvastatin-acyl-glucuronide / G2 diffusion extracellular to periplasm, no gene assigned.
- atorvastatin-acyl-glucuronide / G2 [periplasm] + H+ [periplasm] → atorvastatin-acyl-glucuronide / G2 [cytosol] + H+ [cytosol]. Glucuronate transport in via proton symport atorvastatin-acyl-glucuronide / G2, periplasmatic, no gene assigned.
- atorvastatin-ether-glucuronide -G1 [extracellular space] ⇌ atorvastatin-ether-glucuronide -G1 [periplasm]. atorvastatin-ether-glucuronide -G1 diffusion extracellular to periplasm, no gene assigned.
- atorvastatin-ether-glucuronide -G1 [periplasm] + H+ [periplasm] → atorvastatin-ether-glucuronide -G1 [cytosol] + H+ [cytosol]. Glucuronate transport in via proton symport atorvastatin-ether-glucuronide -G1, periplasmatic, no gene assigned.
- atorvastatin-lactone-ether-glucuronide / G3 [extracellular space] ⇌ atorvastatin-lactone-ether-glucuronide / G3 [periplasm]. atorvastatin-lactone-ether-glucuronide / G3 diffusion extracellular to periplasm, no gene assigned.
- atorvastatin-lactone-ether-glucuronide / G3 [periplasm] + H+ [periplasm] → atorvastatin-lactone-ether-glucuronide / G3 [cytosol] + H+ [cytosol]. Glucuronate transport in via proton symport atorvastatin-lactone-ether-glucuronide / G3, periplasmatic, no gene assigned.
- atorvastatin-lactone [cytosol] → atorvastatin-lactone [periplasm]. beta-glucuronidase reaction product export atorvastatin-lactone, periplasmatic, no gene assigned.
- atorvastatin-lactone [extracellular space] ⇌ atorvastatin-lactone [periplasm]. atorvastatin-lactone diffusion extracellular to periplasm, no gene assigned.
- Bis-(P-Hydroxy-Phenyl)-Pyridyl-2-Methane Glucuronide [extracellular space] ⇌ Bis-(P-Hydroxy-Phenyl)-Pyridyl-2-Methane Glucuronide [periplasm]. Bis-(P-Hydroxy-Phenyl)-Pyridyl-2-Methane Glucuronide diffusion extracellular to periplasm, no gene assigned.
- Bis-(P-Hydroxy-Phenyl)-Pyridyl-2-Methane Glucuronide [periplasm] + H+ [periplasm] → Bis-(P-Hydroxy-Phenyl)-Pyridyl-2-Methane Glucuronide [cytosol] + H+ [cytosol]. Glucuronate transport in via proton symport Bis-(P-Hydroxy-Phenyl)-Pyridyl-2-Methane Glucuronide, periplasmatic, no gene assigned.
- (Bis-(P-Hydroxyphenyl)-Pyridyl-2-Methane [cytosol] → (Bis-(P-Hydroxyphenyl)-Pyridyl-2-Methane [periplasm]. beta-glucuronidase reaction product export (Bis-(P-Hydroxyphenyl)-Pyridyl-2-Methane, periplasmatic, no gene assigned.
- (Bis-(P-Hydroxyphenyl)-Pyridyl-2-Methane [extracellular space] ⇌ (Bis-(P-Hydroxyphenyl)-Pyridyl-2-Methane [periplasm]. (Bis-(P-Hydroxyphenyl)-Pyridyl-2-Methane diffusion extracellular to periplasm, no gene assigned.
- BILR 355 [cytosol] → BILR 355 [periplasm]. beta-glucuronidase reaction product export BILR 355, periplasmatic, no gene assigned.
- BILR 355 [extracellular space] ⇌ BILR 355 [periplasm]. BILR 355 diffusion extracellular to periplasm, no gene assigned.
- BILR M10 [extracellular space] ⇌ BILR M10 [periplasm]. BILR M10 diffusion extracellular to periplasm, no gene assigned.
- BILR M10 [periplasm] + H+ [periplasm] → BILR M10 [cytosol] + H+ [cytosol]. Glucuronate transport in via proton symport BILR M10, periplasmatic, no gene assigned.
- BILR M12 [extracellular space] ⇌ BILR M12 [periplasm]. BILR M12 diffusion extracellular to periplasm, no gene assigned.
- BILR M12 [periplasm] + H+ [periplasm] → BILR M12 [cytosol] + H+ [cytosol]. Glucuronate transport in via proton symport BILR M12, periplasmatic, no gene assigned.
- BILR M14 [cytosol] → BILR M14 [periplasm]. beta-glucuronidase reaction product export BILR M14, periplasmatic, no gene assigned.
- BILR M14 [extracellular space] ⇌ BILR M14 [periplasm]. BILR M14 diffusion extracellular to periplasm, no gene assigned.
- BILR M15 [extracellular space] ⇌ BILR M15 [periplasm]. BILR M15 diffusion extracellular to periplasm, no gene assigned.
- BILR M15 [periplasm] + H+ [periplasm] → BILR M15 [cytosol] + H+ [cytosol]. Glucuronate transport in via proton symport BILR M15, periplasmatic, no gene assigned.
- BILR M16 [extracellular space] ⇌ BILR M16 [periplasm]. BILR M16 diffusion extracellular to periplasm, no gene assigned.
- BILR M16 [periplasm] + H+ [periplasm] → BILR M16 [cytosol] + H+ [cytosol]. Glucuronate transport in via proton symport BILR M16, periplasmatic, no gene assigned.
- BILR M7 [cytosol] → BILR M7 [periplasm]. beta-glucuronidase reaction product export BILR M7, periplasmatic, no gene assigned.
- BILR M7 [extracellular space] ⇌ BILR M7 [periplasm]. BILR M7 diffusion extracellular to periplasm, no gene assigned.
- Bosentan Glucuronide [extracellular space] ⇌ Bosentan Glucuronide [periplasm]. Bosentan Glucuronide diffusion extracellular to periplasm, no gene assigned.
- Bosentan Glucuronide [periplasm] + H+ [periplasm] → Bosentan Glucuronide [cytosol] + H+ [cytosol]. Glucuronate transport in via proton symport Bosentan Glucuronide, periplasmatic, no gene assigned.
- Bosentan [cytosol] → Bosentan [periplasm]. beta-glucuronidase reaction product export Bosentan, periplasmatic, no gene assigned.
- Bosentan [extracellular space] ⇌ Bosentan [periplasm]. Bosentan diffusion extracellular to periplasm, no gene assigned.
- Biotin [extracellular space] ⇌ Biotin [periplasm]. Biotin diffusion extracellular to periplasm, no gene assigned.
- Biotin [periplasm] ⇌ Biotin [cytosol]. Biotin uptake via permease (reversible), periplasmatic, no gene assigned.
- butanesulfonate [extracellular space] ⇌ butanesulfonate [periplasm]. butanesulfonate diffusion extracellular to periplasm, no gene assigned.
- ATP [cytosol] + butanesulfonate [periplasm] + H2O [cytosol] → ADP [cytosol] + butanesulfonate [cytosol] + H+ [cytosol] + phosphate [cytosol]. butanesulfonate transport via ABC system, periplasmatic, no gene assigned.
- Benzamide [periplasm] + H+ [periplasm] ⇌ Benzamide [cytosol] + H+ [cytosol]. Benzamide transport via proton symport, periplasm, no gene assigned.
- Benzoic Acid Glucuronide [extracellular space] ⇌ Benzoic Acid Glucuronide [periplasm]. Benzoic Acid Glucuronide diffusion extracellular to periplasm, no gene assigned.
- Benzoic Acid Glucuronide [periplasm] + H+ [periplasm] → Benzoic Acid Glucuronide [cytosol] + H+ [cytosol]. Glucuronate transport in via proton symport Benzoic Acid Glucuronide, periplasmatic, no gene assigned.
- benzoate [cytosol] → benzoate [periplasm]. beta-glucuronidase reaction product export Benzoate, periplasmatic, no gene assigned.
- benzoate [extracellular space] ⇌ benzoate [periplasm]. benzoate diffusion extracellular to periplasm, no gene assigned.
- chenodeoxycholate [extracellular space] ⇌ chenodeoxycholate [periplasm]. chenodeoxycholate diffusion extracellular to periplasm, no gene assigned.
- chenodeoxycholate [periplasm] + H+ [periplasm] ⇌ chenodeoxycholate [cytosol] + H+ [cytosol]. Bile acid transport, chenodeoxycholate, periplasmatic, no gene assigned.
- calcium(2+) [extracellular space] ⇌ calcium(2+) [periplasm]. calcium(2+) diffusion extracellular to periplasm (EC 3.6.3.8), no gene assigned.
- calcium(2+) [periplasm] + H+ [cytosol] → calcium(2+) [cytosol] + H+ [periplasm]. Calcium transport via proton antiport, irreversible, periplasmatic, no gene assigned.
- S-carboxy ibuprofen glucuronide [extracellular space] ⇌ S-carboxy ibuprofen glucuronide [periplasm]. S-carboxy ibuprofen glucuronide diffusion extracellular to periplasm, no gene assigned.
- S-carboxy ibuprofen glucuronide [periplasm] + H+ [periplasm] → S-carboxy ibuprofen glucuronide [cytosol] + H+ [cytosol]. Glucuronate transport in via proton symport (in),S-carboxy ibuprofen glucuronide, periplasmatic, no gene assigned.
- S-carboxy ibuprofen [cytosol] → S-carboxy ibuprofen [periplasm]. beta-glucuronidase reaction product export,S-carboxy ibuprofen, periplasmatic, no gene assigned.
- S-carboxy ibuprofen [extracellular space] ⇌ S-carboxy ibuprofen [periplasm]. S-carboxy ibuprofen diffusion extracellular to periplasm, no gene assigned.
- Cob(I)alamin [extracellular space] ⇌ Cob(I)alamin [periplasm]. Cob(I)alamin diffusion extracellular to periplasm, no gene assigned.
- ATP [cytosol] + Cob(I)alamin [periplasm] + H2O [cytosol] → ADP [cytosol] + Cob(I)alamin [cytosol] + H+ [cytosol] + phosphate [cytosol]. Cob(1)alamin transport via ABC system, periplasmatic (EC 3.6.3.33), no gene assigned.
- Cob(I)alamin [cytosol] → Cob(I)alamin [periplasm]. Cobalamin secretion, periplasmatic, no gene assigned.
- Cob(II)alamin [extracellular space] ⇌ Cob(II)alamin [periplasm]. Cob(II)alamin diffusion extracellular to periplasm, no gene assigned.
- ATP [cytosol] + Cob(II)alamin [periplasm] + H2O [cytosol] → ADP [cytosol] + Cob(II)alamin [cytosol] + H+ [cytosol] + phosphate [cytosol]. Cob(II)alamin transport via ABC system, periplasmatic, no gene assigned.
- Carbamazepine Glucuronide [extracellular space] ⇌ Carbamazepine Glucuronide [periplasm]. Carbamazepine Glucuronide diffusion extracellular to periplasm, no gene assigned.
- Carbamazepine Glucuronide [periplasm] + H+ [periplasm] → Carbamazepine Glucuronide [cytosol] + H+ [cytosol]. Glucuronate transport in via proton symport Carbamazepine Glucuronide, periplasmatic, no gene assigned.
- Carbamazepine [cytosol] → Carbamazepine [periplasm]. beta-glucuronidase reaction product export Carbamazepine, periplasmatic, no gene assigned.
- Carbamazepine [extracellular space] ⇌ Carbamazepine [periplasm]. Carbamazepine diffusion extracellular to periplasm, no gene assigned.
- ATP [cytosol] + Cadmium [cytosol] + H2O [cytosol] → ADP [cytosol] + Cadmium [periplasm] + H+ [cytosol] + phosphate [cytosol]. cadmium transport out via ABC system, periplasmatic, no gene assigned.
- Cadmium [extracellular space] ⇌ Cadmium [periplasm]. Cadmium diffusion extracellular to periplasm, no gene assigned.
- CD6168 Glucuronide [extracellular space] ⇌ CD6168 Glucuronide [periplasm]. CD6168 Glucuronide diffusion extracellular to periplasm, no gene assigned.
- CD6168 Glucuronide [periplasm] + H+ [periplasm] → CD6168 Glucuronide [cytosol] + H+ [cytosol]. Glucuronate transport in via proton symport CD6168 Glucuronide, periplasmatic, no gene assigned.
- CD6168 [cytosol] → CD6168 [periplasm]. beta-glucuronidase reaction product export CD6168, periplasmatic, no gene assigned.
- CD6168 [extracellular space] ⇌ CD6168 [periplasm]. CD6168 diffusion extracellular to periplasm, no gene assigned.
- cellobiose [extracellular space] ⇌ cellobiose [periplasm]. cellobiose diffusion extracellular to periplasm, no gene assigned.
- cellobiose [periplasm] + Phosphoenolpyruvate [cytosol] → 6-Phospho-beta-D-glucosyl-(1,4)-D-glucose [cytosol] + Pyruvate [cytosol]. cellobiose transport via PEPPyr PTS, periplasmatic, no gene assigned.
- L-cysteinylglycine [extracellular space] ⇌ L-cysteinylglycine [periplasm]. L-cysteinylglycine diffusion extracellular to periplasm, no gene assigned.
- ATP [cytosol] + L-cysteinylglycine [periplasm] + H2O [cytosol] → ADP [cytosol] + L-cysteinylglycine [cytosol] + H+ [cytosol] + phosphate [cytosol]. L-cysteinylglycine transport via ABC system, periplasmatic, no gene assigned.
- Chloramphenicol 3-Glucuronide [extracellular space] ⇌ Chloramphenicol 3-Glucuronide [periplasm]. Chloramphenicol 3-Glucuronide diffusion extracellular to periplasm, no gene assigned.
- Chloramphenicol 3-Glucuronide [periplasm] + H+ [periplasm] → Chloramphenicol 3-Glucuronide [cytosol] + H+ [cytosol]. Glucuronate transport in via proton symport Chloramphenicol 3-Glucuronide, periplasmatic, no gene assigned.
- Chloramphenicol [cytosol] → Chloramphenicol [periplasm]. beta-glucuronidase reaction product export Chloramphenicol, periplasmatic, no gene assigned.
- Chloramphenicol [extracellular space] ⇌ Chloramphenicol [periplasm]. Chloramphenicol diffusion extracellular to periplasm, no gene assigned.
- Cholate [extracellular space] ⇌ Cholate [periplasm]. Cholate diffusion extracellular to periplasm, no gene assigned.
- Cholate [periplasm] + H+ [periplasm] ⇌ Cholate [cytosol] + H+ [cytosol]. Bile acid transport, cholate, periplasmatic, no gene assigned.
- Choline [extracellular space] ⇌ Choline [periplasm]. Choline diffusion extracellular to periplasm, no gene assigned.
- Choline [periplasm] + H+ [periplasm] ⇌ Choline [cytosol] + H+ [cytosol]. choline transport via proton symport, reversible, periplasmatic, no gene assigned.
- Citrate [extracellular space] ⇌ Citrate [periplasm]. Citrate diffusion extracellular to periplasm, no gene assigned.
- Citrate [periplasm] + Succinate [cytosol] ⇌ Citrate [cytosol] + Succinate [periplasm]. Citrate transport via succinate antiport, periplasmatic, no gene assigned.
- 2 H+ [periplasm] + Succinate [periplasm] → 2 H+ [cytosol] + Succinate [cytosol]. succinate transport via proton symport (2 H), periplasmatic, no gene assigned.
- Succinate [cytosol] ⇌ Succinate [periplasm]. Succinate transport via diffusion, periplasmatic, no gene assigned.
- 3 H+ [periplasm] + Succinate [periplasm] → 3 H+ [cytosol] + Succinate [cytosol]. Succintate transport via proton symport (3 H), periplasmatic, no gene assigned.
- Succinate [extracellular space] ⇌ Succinate [periplasm]. Succinate diffusion extracellular to periplasm, no gene assigned.
- Carboxycelecoxib Glucuronide [extracellular space] ⇌ Carboxycelecoxib Glucuronide [periplasm]. Carboxycelecoxib Glucuronide diffusion extracellular to periplasm, no gene assigned.
- Carboxycelecoxib Glucuronide [periplasm] + H+ [periplasm] → Carboxycelecoxib Glucuronide [cytosol] + H+ [cytosol]. Glucuronate transport in via proton symport Carboxycelecoxib Glucuronide, periplasmatic, no gene assigned.
- Carboxycelecoxib [cytosol] → Carboxycelecoxib [periplasm]. beta-glucuronidase reaction product export Carboxycelecoxib, periplasmatic, no gene assigned.
- Carboxycelecoxib [extracellular space] ⇌ Carboxycelecoxib [periplasm]. Carboxycelecoxib diffusion extracellular to periplasm, no gene assigned.
- Celecoxib Glucuronide [extracellular space] ⇌ Celecoxib Glucuronide [periplasm]. Celecoxib Glucuronide diffusion extracellular to periplasm, no gene assigned.
- Celecoxib Glucuronide [periplasm] + H+ [periplasm] → Celecoxib Glucuronide [cytosol] + H+ [cytosol]. Glucuronate transport in via proton symport Celecoxib Glucuronide, periplasmatic, no gene assigned.
- Celecoxib [cytosol] → Celecoxib [periplasm]. beta-glucuronidase reaction product export Celecoxib, periplasmatic, no gene assigned.
- Celecoxib [extracellular space] ⇌ Celecoxib [periplasm]. Celecoxib diffusion extracellular to periplasm, no gene assigned.
- Clopidogrel Carboxylic Acid [cytosol] → Clopidogrel Carboxylic Acid [periplasm]. beta-glucuronidase reaction product export Clopidogrel Carboxylic Acid, periplasmatic, no gene assigned.
- Clopidogrel Carboxylic Acid [extracellular space] ⇌ Clopidogrel Carboxylic Acid [periplasm]. Clopidogrel Carboxylic Acid diffusion extracellular to periplasm, no gene assigned.
- Clopidogrel Acyl-Beta-D-Glucuronide [extracellular space] ⇌ Clopidogrel Acyl-Beta-D-Glucuronide [periplasm]. Clopidogrel Acyl-Beta-D-Glucuronide diffusion extracellular to periplasm, no gene assigned.
- Clopidogrel Acyl-Beta-D-Glucuronide [periplasm] + H+ [periplasm] → Clopidogrel Acyl-Beta-D-Glucuronide [cytosol] + H+ [cytosol]. Glucuronate transport in via proton symport Clopidogrel Acyl-Beta-D-Glucuronide, periplasmatic, no gene assigned.
- Chloride [extracellular space] ⇌ Chloride [periplasm]. Chloride diffusion extracellular to periplasm, no gene assigned.
- Chloride [periplasm] ⇌ Chloride [cytosol]. Major Facilitator(MFS) TCDB:2.A.1.14.6, periplasmatic, no gene assigned.
- CO2 [extracellular space] ⇌ CO2 [periplasm]. carbon dioxide diffusion extracellular to periplasm, no gene assigned.
- CO2 [periplasm] ⇌ CO2 [cytosol]. CO2 Transporter via Diffusion, periplasmatic, no gene assigned.
- Co2+ [extracellular space] ⇌ Co2+ [periplasm]. Co2+ diffusion extracellular to periplasm, no gene assigned.
- Co2+ [cytosol] ⇌ Co2+ [periplasm]. cobalt transport in/out via permease (no H+), periplasmatic, no gene assigned.
- L-Carnitine [extracellular space] ⇌ L-Carnitine [periplasm]. L-Carnitine diffusion extracellular to periplasm, no gene assigned.
- L-Carnitine [periplasm] + gamma-butyrobetaine [cytosol] ⇌ L-Carnitine [cytosol] + gamma-butyrobetaine [periplasm]. Carnitine/butyrobetaine antiporter, periplasmatic, no gene assigned.
- gamma-butyrobetaine [extracellular space] ⇌ gamma-butyrobetaine [periplasm]. gamma-butyrobetaine diffusion extracellular to periplasm, no gene assigned.
- cerivastatin-M1 [cytosol] → cerivastatin-M1 [periplasm]. beta-glucuronidase reaction product export cerivastatin-M1, periplasmatic, no gene assigned.
- cerivastatin-M1 [extracellular space] ⇌ cerivastatin-M1 [periplasm]. cerivastatin-M1 diffusion extracellular to periplasm, no gene assigned.
- cerivastatin-M23 [cytosol] → cerivastatin-M23 [periplasm]. beta-glucuronidase reaction product export cerivastatin-M23, periplasmatic, no gene assigned.
- cerivastatin-M23 [extracellular space] ⇌ cerivastatin-M23 [periplasm]. cerivastatin-M23 diffusion extracellular to periplasm, no gene assigned.
- cytosine [extracellular space] ⇌ cytosine [periplasm]. cytosine diffusion extracellular to periplasm, no gene assigned.
- cytosine [periplasm] + H+ [periplasm] → cytosine [cytosol] + H+ [cytosol]. cytosine transport in via proton symport, periplasmatic, no gene assigned.
- crotonobetaine [extracellular space] ⇌ crotonobetaine [periplasm]. crotonobetaine diffusion extracellular to periplasm, no gene assigned.
- crotonobetaine [cytosol] → crotonobetaine [periplasm]. Crotonobetaine transport, periplasmatic, no gene assigned.
- Cu2+ [extracellular space] ⇌ Cu2+ [periplasm]. Cu2+ diffusion extracellular to periplasm, no gene assigned.
- ATP [cytosol] + Cu2+ [periplasm] + H2O [cytosol] → ADP [cytosol] + Cu2+ [cytosol] + H+ [cytosol] + phosphate [cytosol]. Copper transport via ABC system, periplasmatic, no gene assigned.
- ATP [cytosol] + Cu2+ [cytosol] + H2O [cytosol] → ADP [cytosol] + Cu2+ [periplasm] + H+ [cytosol] + phosphate [cytosol]. Copper export via ATPase, periplasmatic, no gene assigned.
- cerivastatin-M1-glucuronide [extracellular space] ⇌ cerivastatin-M1-glucuronide [periplasm]. cerivastatin-M1-glucuronide diffusion extracellular to periplasm, no gene assigned.